Pathway: Glutathione metabolism - Thermofilum adornatum 1910b
KEGG pathway thb00480
Organism: Thermofilum adornatum 1910b (Prokaryotes > Archaea > Thermoproteota > Thermofilum)
The steps and any description are KEGG's general ones. This genome's genes are matched to them by orthology.
Class: Metabolism > Metabolism of other amino acids

[Reactions]
- 5-Oxoproline => L-Glutamate. ATP + 5-Oxoproline + 2 H2O <=> ADP + Orthophosphate + L-Glutamate (R00251, EC 3.5.2.9). Catalysed by 5-oxoprolinase (ATP-hydrolysing) subunit C: N186_01715.
- Cys-Gly => Glycine + L-Cysteine. Cys-Gly + H2O <=> L-Cysteine + Glycine (R00899, EC 3.4.11.2). Catalysed by aminopeptidase N: N186_07295.
- R-S-Cysteinylglycine => S-Substituted L-cysteine + Glycine. R-S-Cysteinylglycine + H2O <=> S-Substituted L-cysteine + Glycine (R04951, EC 3.4.11.2). Catalysed by aminopeptidase N: N186_07295.
- Putrescine => Spermidine. S-Adenosylmethioninamine + Putrescine <=> 5'-Methylthioadenosine + Spermidine (R01920, EC 2.5.1.16). Catalysed by spermidine synthase: N186_00095, N186_01520.
- Cadaverine => Aminopropylcadaverine. S-Adenosylmethioninamine + Cadaverine <=> 5'-Methylthioadenosine + Aminopropylcadaverine (R08359, EC 2.5.1.16). Catalysed by spermidine synthase: N186_00095, N186_01520.
